Galactose metabolism in Borrelia duttonii (strain Ly)
Subsystem of Path2Models BMID000000141593, a genome-scale metabolic model of Borrelia duttonii (strain Ly). It holds 7 reactions and 5 genes.
The model assigns no subsystems; reactions are grouped by the KEGG pathway of their KEGG reaction, so a group may be only a fragment of its pathway. Arrows are two-way because the pipeline did not curate directions.

- H(+) + D-tagatose 1,6-bisphosphate + ADP ⇌ ATP + D-tagatofuranose 6-phosphate(2-) in the intracellular. ATP:D-tagatose-6-phosphate 1-phosphotransferase (EC 2.7.1.11, 2.7.1.144, 2.7.1.145, 2.7.1.56), encoded by BDU_730.
- 2 H(+) + D-tagatose 1,6-bisphosphate + CDP ⇌ CTP(3-) + D-tagatofuranose 6-phosphate(2-) in the intracellular. CTP:D-Tagatose 6-phosphate 1-phosphotransferase (EC 2.7.1.11), encoded by BDU_730.
- 2 H(+) + D-tagatose 1,6-bisphosphate + UDP ⇌ UTP (3-) + D-tagatofuranose 6-phosphate(2-) in the intracellular. UTP:D-Tagatose 6-phosphate 1-phosphotransferase (EC 2.7.1.11), encoded by BDU_730.
- 2 H(+) + D-tagatose 1,6-bisphosphate + IDP ⇌ ITP(3-) + D-tagatofuranose 6-phosphate(2-) in the intracellular. ITP:D-Tagatose 6-phosphate 1-phosphotransferase (EC 2.7.1.11), encoded by BDU_730.
- H(+) + diphosphate(3-) + UDP-D-glucose(2-) ⇌ H(+) + UTP (3-) + alpha-D-glucose 1-phosphate(2-) in the intracellular. UTP:alpha-D-glucose-1-phosphate uridylyltransferase (EC 2.7.7.9), encoded by BDU_207 or MetaCyc_GJ78_207_MONOMER.
- alpha-D-glucose 6-phosphate(2-) ⇌ alpha-D-glucose 1-phosphate(2-) in the intracellular. alpha-D-Glucose 1-phosphate 1,6-phosphomutase (EC 5.4.2.10, 5.4.2.2, 5.4.2.5, 5.4.2.6, 5.4.2.8), encoded by MetaCyc_GJ78_10_MONOMER.
- H2O + N-acetyl-D-galactosamine 6-phosphate ⇌ acetate + D-galactosamine 6-phosphate in the intracellular. N-acetyl-D-galactosamine 6-phosphate amidohydrolase (EC 3.5.1.25), encoded by MetaCyc_GJ78_152_MONOMER.